Murein Biosynthesis in an organism or community that the file does not name
Subsystem of iJN1463 (areias03/tmCOM), a genome-scale metabolic model of an organism or community that the file does not name. It holds 15 reactions.
The model file names no subsystems; reactions are grouped by the subsystem or pathway that their identifiers have in BiGG, VMH, KEGG or MetaCyc, so a group may be only a fragment of its pathway.

1. Murein polymerizing transglycosylase
   2 Undecaprenyl-diphospho-N-acetylmuramoyl-(N-acetylglucosamine)-L-ala-D-glu-meso-2,6-diaminopimeloyl-D-ala-D-ala [cytosol] -> 2 H+ [cytosol] + Two linked disacharide pentapeptide murein units (uncrosslinked, middle of chain) [periplasm] + 2 Undecaprenyl diphosphate [cytosol]

2. Murein crosslinking transpeptidase 1A:(A2pm->D-ala) (periplasm)
   Two linked disacharide pentapeptide murein units (uncrosslinked, middle of chain) -> D-Alanine + Two disacharide linked murein units, pentapeptide crosslinked tetrapeptide (A2pm->D-ala) (middle of chain)  (periplasm)

3. Murein D,D-carboxypeptidase (murein5px4p) (periplasm), EC 3.4.16.4
   H2O + Two disacharide linked murein units, pentapeptide crosslinked tetrapeptide (A2pm->D-ala) (middle of chain) -> D-Alanine + Two disacharide linked murein units, tetrapeptide corsslinked tetrapeptide (A2pm->D-ala) (middle of chain)  (periplasm)

4. Murein L,D-carboxypeptidase (murein5px4p) (periplasm), EC 3.4.17.13
   H2O + Two disacharide linked murein units, pentapeptide crosslinked tetrapeptide (A2pm->D-ala) (middle of chain) -> D-Alanyl-D-alanine + Two disacharide linked murein units, tripeptide crosslinked tetrapeptide (A2pm->D-ala) (middle of chain)  (periplasm)

5. Murein crosslinking transpeptidase 1B:(A2pm->A2pm) (periplasm)
   Two linked disacharide pentapeptide murein units (uncrosslinked, middle of chain) -> D-Alanyl-D-alanine + Two disacharide linked murein units, pentapeptide corsslinked tripeptide (A2pm->A2pm) (middle of chain)  (periplasm)

6. Murein L,D-carboxypeptidase (murein5px3p) (periplasm), EC 3.4.17.13
   H2O + Two disacharide linked murein units, pentapeptide corsslinked tripeptide (A2pm->A2pm) (middle of chain) -> D-Alanyl-D-alanine + Two disacharide linked murein units, tripeptide crosslinked tripeptide (A2pm->A2pm) (middle of chain)  (periplasm)

7. Murein D,D-carboxypeptidase (murein5p5p) (periplasm), EC 3.4.16.4
   H2O + Two linked disacharide pentapeptide murein units (uncrosslinked, middle of chain) -> D-Alanine + Two linked disacharide pentapeptide and tetrapeptide murein units (uncrosslinked, middle of chain)  (periplasm)

8. Murein D,D-carboxypeptidase (murein5p4p) (periplasm), EC 3.4.16.4
   H2O + Two linked disacharide pentapeptide and tetrapeptide murein units (uncrosslinked, middle of chain) -> D-Alanine + Two linked disacharide tetrapeptide murein units (uncrosslinked, middle of chain)  (periplasm)

9. Murein L,D-carboxypeptidase (murein4p4p) (periplasm), EC 3.4.17.13
   H2O + Two linked disacharide tetrapeptide murein units (uncrosslinked, middle of chain) -> D-Alanine + Two linked disacharide tetrapeptide and tripeptide murein units (uncrosslinked, middle of chain)  (periplasm)

10. Murein L,D-carboxypeptidase (murein4p3p) (periplasm), EC 3.4.17.13
   H2O + Two linked disacharide tetrapeptide and tripeptide murein units (uncrosslinked, middle of chain) -> D-Alanine + Two linked disacharide tripeptide murein units (uncrosslinked, middle of chain)  (periplasm)

11. Murein L,D-carboxypeptidase (murein5p5p) (periplasm), EC 3.4.17.13
   H2O + Two linked disacharide pentapeptide murein units (uncrosslinked, middle of chain) -> D-Alanyl-D-alanine + Two linked disacharide pentapeptide and tripeptide murein units (uncrosslinked, middle of chain)  (periplasm)

12. Murein D,D-carboxypeptidase (murein5p3p) (periplasm), EC 3.4.16.4
   H2O + Two linked disacharide pentapeptide and tripeptide murein units (uncrosslinked, middle of chain) -> D-Alanine + Two linked disacharide tetrapeptide and tripeptide murein units (uncrosslinked, middle of chain)  (periplasm)

13. Murein polymerizing transglycosylase 2 (three linked units)
   Two linked disacharide pentapeptide murein units (uncrosslinked, middle of chain) [periplasm] + Undecaprenyl-diphospho-N-acetylmuramoyl-(N-acetylglucosamine)-L-ala-D-glu-meso-2,6-diaminopimeloyl-D-ala-D-ala [cytosol] -> H+ [cytosol] + Three linked disacharide pentapeptide murein units (uncrosslinked, middle of chain) [periplasm] + Undecaprenyl diphosphate [cytosol]

14. Murein crosslinking transpeptidase 1A:(A2pm->D-ala) (periplasm)
   Three linked disacharide pentapeptide murein units (uncrosslinked, middle of chain) -> 2 D-Alanine + Three disacharide linked murein units (pentapeptide crosslinked tetrapeptide (A2pm->D-ala) tetrapeptide corsslinked tetrapeptide (A2pm->D-ala)) (middle of chain)  (periplasm)

15. Murein D,D-carboxypeptidase (murein5px4px4p) (periplasm), EC 3.4.16.4
   H2O + Three disacharide linked murein units (pentapeptide crosslinked tetrapeptide (A2pm->D-ala) tetrapeptide corsslinked tetrapeptide (A2pm->D-ala)) (middle of chain) -> D-Alanine + Three disacharide linked murein units (tetrapeptide crosslinked tetrapeptide (A2pm->D-ala) & tetrapeptide corsslinked tetrapeptide (A2pm->D-ala)) (middle of chain)  (periplasm)